Terpenoid backbone biosynthesis in Klebsiella pneumoniae subsp pneumoniae ST258 K28BO
Subsystem of AGORA2 Klebsiella pneumoniae subsp pneumoniae ST258 K28BO, a genome-scale metabolic model of Klebsiella pneumoniae subsp pneumoniae ST258 K28BO, version 2.01. It holds 19 reactions and 17 genes.
Reactions are grouped by the subsystem they have in other AGORA2 strains.

1. 1-deoxy-D-xylulose 5-phosphate synthase (DXPS), EC 4.1.3.37
   Glyceraldehyde 3-phosphate + proton + Pyruvate => Carbon dioxide + 1-deoxy-D-xylulose 5-phosphate  (cytoplasm)
   Genes: BN427_RS17775 or WP_002891360.1

2. 1-deoxy-D-xylulose reductoisomerase, reversible (DXPRIr), EC 1.1.1.267
   1-deoxy-D-xylulose 5-phosphate + proton + Nicotinamide adenine dinucleotide phosphate - reduced <=> 2-C-methyl-D-erythritol 4-phosphate + Nicotinamide adenine dinucleotide phosphate  (cytoplasm)
   Genes: BN427_RS01735 or WP_002889310.1

3. 2-C-methyl-D-erythritol 4-phosphate cytidylyltransferase (MEPCT), EC 2.7.7.60
   2-C-methyl-D-erythritol 4-phosphate + CTP + proton => 4-(cytidine 5-diphospho)-2-C-methyl-D-erythritol + Diphosphate  (cytoplasm)

4. 4-(cytidine 5-diphospho)-2-C-methyl-D-erythritol kinase (CDPMEK), EC 2.7.1.148
   4-(cytidine 5-diphospho)-2-C-methyl-D-erythritol + ATP => 2-phospho-4-(cytidine 5-diphospho)-2-C-methyl-D-erythritol + ADP + proton  (cytoplasm)
   Genes: BN427_RS16910

5. 2-C-methyl-D-erythritol 2,4-cyclodiphosphate synthase (MECDPS), EC 4.6.1.12
   2-phospho-4-(cytidine 5-diphospho)-2-C-methyl-D-erythritol => 2-C-methyl-D-erythritol 2,4-cyclodiphosphate + CMP  (cytoplasm)
   Genes: BN427_RS22745 or WP_002915113.1

6. 2C-methyl-D-erythritol 2,4 cyclodiphosphate dehydratase (MECDPDH2), EC 1.17.7.1
   2-C-methyl-D-erythritol 2,4-cyclodiphosphate + Nicotinamide adenine dinucleotide - reduced => 1-hydroxy-2-methyl-2-(E)-butenyl 4-diphosphate + Water + Nicotinamide adenine dinucleotide  (cytoplasm)
   Genes: BN427_RS11210

7. 1-hydroxy-2-methyl-2-(E)-butenyl 4-diphosphate reductase (dmpp) (DMPPS), EC 1.17.1.2
   1-hydroxy-2-methyl-2-(E)-butenyl 4-diphosphate + proton + Nicotinamide adenine dinucleotide - reduced => Dimethylallyl diphosphate + Water + Nicotinamide adenine dinucleotide  (cytoplasm)
   Genes: WP_002887979.1 or BN427_RS09585

8. Dimethylallyl-diphosphate:aspulvinone-E dimethylallyltransferase (DMADPMAT)
   Aspulvinone E + 2 Dimethylallyl diphosphate <=> Aspulvinone H + 2 Diphosphate  (cytoplasm)
   Genes: BN427_RS22025

9. 4-hydroxy-3-methylbut-2-enyl diphosphate reductase (NADP), reversible (DMPPS2r), EC 1.17.1.2
   1-hydroxy-2-methyl-2-(E)-butenyl 4-diphosphate + proton + Nicotinamide adenine dinucleotide phosphate - reduced <=> Dimethylallyl diphosphate + Water + Nicotinamide adenine dinucleotide phosphate  (cytoplasm)
   Genes: WP_002887979.1 or BN427_RS09585

10. dimethylallyl-diphosphate:leachianone-G 2-dimethylallyltransferase (LCNGDMAT)
   Dimethylallyl diphosphate + Leachianone G <=> Diphosphate + Sophoraflavanone G  (cytoplasm)
   Genes: BN427_RS13435

11. dimethylallyl-diphosphate:naringenin 8-dimethylallyltransferase (NGNDMAT)
   Dimethylallyl diphosphate + Naringenin <=> Flavaprenin + Diphosphate  (cytoplasm)
   Genes: WP_002882914.1 or BN427_RS07060

12. 1-hydroxy-2-methyl-2-(E)-butenyl 4-diphosphate reductase (ipdp) (IPDPS), EC 1.17.1.2
   1-hydroxy-2-methyl-2-(E)-butenyl 4-diphosphate + proton + Nicotinamide adenine dinucleotide - reduced => Water + Isopentenyl diphosphate + Nicotinamide adenine dinucleotide  (cytoplasm)
   Genes: BN427_RS09585 or WP_002887979.1

13. geranylgeranyltranstransferase (GGTT), EC 2.5.1.81
   2-trans,6-trans,10-trans-geranylgeranyl diphosphate(3-) + Isopentenyl diphosphate => all-trans-Pentaprenyl diphosphate + Diphosphate  (cytoplasm)
   Genes: BN427_RS00520 or WP_002918380.1

14. trans-pentaprenyltranstransferase (PPTT), EC 2.5.1.90
   Isopentenyl diphosphate + all-trans-Pentaprenyl diphosphate => all-trans-Hexaprenyl diphosphate + Diphosphate  (cytoplasm)
   Genes: WP_002918380.1 or BN427_RS00520

15. trans-hexaprenyltranstransferase (HEXTT), EC 2.5.1.30
   all-trans-Hexaprenyl diphosphate + Isopentenyl diphosphate => all-trans-Heptaprenyl diphosphate + Diphosphate  (cytoplasm)
   Genes: BN427_RS00520 or WP_002918380.1

16. all-trans-Heptaprenyltransferase (HETT), EC 2.5.1.90
   all-trans-Heptaprenyl diphosphate + Isopentenyl diphosphate => all-trans-Octaprenyl diphosphate + Diphosphate  (cytoplasm)
   Genes: WP_002918380.1 or BN427_RS00520

17. isopentenyl-diphosphateNAD(P)+ oxidoreductase (IPDPS2), EC 1.17.1.2
   1-hydroxy-2-methyl-2-(E)-butenyl 4-diphosphate + proton + Nicotinamide adenine dinucleotide phosphate - reduced => Water + Isopentenyl diphosphate + Nicotinamide adenine dinucleotide phosphate  (cytoplasm)
   Genes: WP_002887979.1 or BN427_RS09585

18. S-prenyl-L-cysteine:oxygen oxidoreductase (PCYSOR)
   Water + O2 + Prenyl-L-cysteine => L-cysteine + Hydrogen peroxide + Prenal  (cytoplasm)
   Genes: WP_002886721.1

19. solanesyl-diphosphate:4-hydroxybenzoate nonaprenyltransferase (SDPNPT)
   4-hydroxybenzoate + all-trans-Nonaprenyl diphosphate; solanesyl diphosphate <=> Nonaprenyl-4-hydroxybenzoate + Diphosphate  (cytoplasm)
   Genes: BN427_RS22025